Glucosinolate biosynthesis in Corynebacterium diphtheriae bv. mitis
Subsystem of 1806053.29 (emmamglass/Bacterial_Pathogens_GENRE_Database), a genome-scale metabolic model of Corynebacterium diphtheriae bv. mitis. It holds 6 reactions and 1 gene.
The model file names no subsystems; reactions are grouped by the subsystem or pathway that their identifiers have in BiGG, VMH, KEGG or MetaCyc, so a group may be only a fragment of its pathway.
Identifiers like cdi:DIP1127 are KEGG genes, often of other species, which seem to stand in for this genome's matching genes.

1. 2-(2'-methylthio)ethylmalate hydroxymutase (rxn13975_c), EC 5.4.4.-
   2-(2'-Methylthio)ethylmalate ⇌ 3-(2'-Methylthio)ethylmalate  (cytosol)
   Genes: cdi:DIP1127

2. 2-(3'-methylthio)heptylmalate hydroxymutase (rxn14156_c), EC 5.4.4.-
   2-(7'-Methylthio)heptylmalate ⇌ 3-(7'-Methylthio)heptylmalate  (cytosol)
   Genes: cdi:DIP1127

3. 2-(3'-methylthio)butylmalate hydroxymutase (rxn14059_c), EC 5.4.4.-
   2-(4'-Methylthio)butylmalate ⇌ 3-(4'-Methylthio)butylmalate  (cytosol)
   Genes: cdi:DIP1127

4. 2-(3'-methylthio)pentylmalate hydroxymutase (rxn14278_c), EC 5.4.4.-
   2-(5'-Methylthio)pentylmalate ⇌ 3-(5'-Methylthio)pentylmalate  (cytosol)
   Genes: cdi:DIP1127

5. 2-(3'-methylthio)hexylmalate hydroxymutase (rxn13995_c), EC 5.4.4.-
   2-(6'-Methylthio)hexylmalate ⇌ 3-(6'-Methylthio)hexylmalate  (cytosol)
   Genes: cdi:DIP1127

6. 2-(3'-methylthio)propylmalate hydroxymutase (rxn14248_c), EC 5.4.4.-
   2-(3'-Methylthio)propylmalate ⇌ 3-(3'-Methylthio)propylmalate  (cytosol)
   Genes: cdi:DIP1127